One subsystem of KBase model GCF_000730385.1, a genome-scale metabolic model of Alteromonas australica: 3 reactions and 3 genes.
The model file names no subsystems; reactions are grouped by the subsystem or pathway that their identifiers have in BiGG, VMH, KEGG or MetaCyc, so a group may be only a fragment of its pathway.

1. Lactose galactohydrolase, EC 3.2.1.108, 3.2.1.23
   H2O + LACT <=> D-Glucose + Galactose  (cytosol)
   Genes: EP13_RS01245
   KEGG R06114

2. Amylomaltase (maltohexaose), EC 2.4.1.25
   Maltose + Maltohexaose <=> D-Glucose + Maltoheptaose  (cytosol)
   Genes: malQ

3. Acetyl-CoA:maltose O-acetyltransferase, EC 2.3.1.79
   Acetyl-CoA + Maltose => CoA + Acetyl-maltose  (cytosol)
   Genes: EP13_RS07125
   KEGG R06251

Subsystem: Alternate Carbon Metabolism